Galactose metabolism in Ralstonia pseudosolanacearum GMI1000
Subsystem of Draft network from reut st, a genome-scale metabolic model of Ralstonia pseudosolanacearum GMI1000. It holds 4 reactions and 3 genes.
The model file names no subsystems; reactions are grouped by the subsystem or pathway that their identifiers have in BiGG, VMH, KEGG or MetaCyc, so a group may be only a fragment of its pathway.

reaction | equation | compartment | EC | gene rule | PMID
ALRTg: aldehyde reductase | D_Galactose + 2 H2O + Nicotinamide adenine dinucleotide ⇌ H + Galactitol + Oxygen + Nicotinamide adenine dinucleotide reduced | cytosol | 1.1.1.21 | no_ortholog | -
ALRTgp: aldehyde reductase | 2 H2O + Nicotinamide adenine dinucleotide phosphate + D_Galactose ⇌ Galactitol + H + Nicotinamide adenine dinucleotide phosphate _reduced + Oxygen | cytosol | 1.1.1.21 | no_ortholog | -
GLTPD: Galactitol-1-phosphate dehydrogenase | Galactitol 1 phosphate + Nicotinamide adenine dinucleotide ⇌ Nicotinamide adenine dinucleotide reduced + D Tagatose 6 phosphate + H | cytosol | 1.1.1.251 | NOGPR | -
UDPG4E: UDPglucose 4-epimerase | UDP_glucose ⇌ UDP D galactose | cytosol | 5.1.3.2 | (RSp1101) or (no_ortholog) | -

Genes: no_ortholog, NOGPR, RSp1101